Glutathione metabolism - Burkholderia gladioli BSR3
KEGG pathway bgd00480
Organism: Burkholderia gladioli BSR3 (Prokaryotes > Bacteria > Betaproteobacteria > Burkholderia)
The steps and any description are KEGG's general ones. This genome's genes are matched to them by orthology.
Only part of this genome's gene assignments is listed here.
Class: Metabolism > Metabolism of other amino acids

Glutathione biosynthesis, glutamate => glutathione (module M00118, complete in this genome)
1) L-Glutamate => gamma-L-Glutamyl-L-cysteine. ATP + L-Glutamate + L-Cysteine <=> ADP + Orthophosphate + gamma-L-Glutamyl-L-cysteine (R00894, EC 6.3.2.2). Catalysed by glutamate---cysteine ligase: bgla_1g35550, bgla_1g38590.
2) gamma-L-Glutamyl-L-cysteine => Glutathione. ATP + gamma-L-Glutamyl-L-cysteine + Glycine <=> ADP + Orthophosphate + Glutathione (R00497, EC 6.3.2.3). Catalysed by glutathione synthase: bgla_1g35540.

Further reactions
* 5-Oxoproline => L-Glutamate. ATP + 5-Oxoproline + 2 H2O <=> ADP + Orthophosphate + L-Glutamate (R00251, EC 3.5.2.9). Catalysed by 5-oxoprolinase (ATP-hydrolysing) subunit B: bgla_1g12590.
* Glutathione => Cys-Gly + L-Glutamate. Glutathione + H2O <=> Cys-Gly + L-Glutamate (R00494, EC 3.4.19.13). Catalysed by gamma-glutamyltranspeptidase / glutathione hydrolase: bgla_1g26410, bgla_1g35690, bgla_2g06580, bgla_2g09780, bgla_2g16760.
* Cys-Gly => Glycine + L-Cysteine. Cys-Gly + H2O <=> L-Cysteine + Glycine (R00899, EC 3.4.11.2). Catalysed by aminopeptidase N: bgla_1g09270.
* Glutathione + L-Amino acid => (5-L-Glutamyl)-L-amino acid + Cys-Gly. Glutathione + L-Amino acid <=> Cys-Gly + (5-L-Glutamyl)-L-amino acid (R01262, EC 2.3.2.2). Catalysed by gamma-glutamyltranspeptidase / glutathione hydrolase: bgla_1g26410, bgla_1g35690, bgla_2g06580, bgla_2g09780, bgla_2g16760.
* RX + Glutathione => R-S-Glutathione. RX + Glutathione <=> Halide + R-S-Glutathione (R03522, EC 2.5.1.18). Catalysed by glutathione S-transferase: bgla_1g06240, bgla_1g12170, bgla_1g14780, bgla_1g20430, bgla_1g27040, bgla_1g29040, bgla_2g00590, bgla_2g03630, bgla_2g06750, bgla_2g12620, bgla_2g21610, bgla_2g23670, bgla_2g26380.
* R-S-Glutathione => R-S-Cysteinylglycine + L-Glutamate. R-S-Glutathione + H2O <=> R-S-Cysteinylglycine + L-Glutamate (R03916, EC 2.3.2.2). Catalysed by gamma-glutamyltranspeptidase / glutathione hydrolase: bgla_1g26410, bgla_1g35690, bgla_2g06580, bgla_2g09780, bgla_2g16760.
* R-S-Cysteinylglycine => S-Substituted L-cysteine + Glycine. R-S-Cysteinylglycine + H2O <=> S-Substituted L-cysteine + Glycine (R04951, EC 3.4.11.2). Catalysed by aminopeptidase N: bgla_1g09270.
* Glutathione <=> Cys-Gly + 5-Oxoproline (R11861, EC 4.3.2.7). Catalysed by glutathione-specific gamma-glutamylcyclotransferase: bgla_2g01890.
* Glutathione => Glutathione disulfide. 2 Glutathione + ROOH <=> Glutathione disulfide + H2O + ROH (R12578, EC 1.11.1.27). Catalysed by glutaredoxin/glutathione-dependent peroxiredoxin: bgla_1g05050.
* NADP+ => NADPH. Isocitrate + NADP+ <=> 2-Oxoglutarate + CO2 + NADPH + H+ (R00267, EC 1.1.1.42). Catalysed by isocitrate dehydrogenase: bgla_1g32290, bgla_1g32300.
* NADP+ => NADPH. beta-D-Glucose 6-phosphate + NADP+ <=> D-Glucono-1,5-lactone 6-phosphate + NADPH + H+ (R02736, EC 1.1.1.363, 1.1.1.49). Catalysed by glucose-6-phosphate 1-dehydrogenase: bgla_2g15640.
* Putrescine => Spermidine. S-Adenosylmethioninamine + Putrescine <=> 5'-Methylthioadenosine + Spermidine (R01920, EC 2.5.1.16). Catalysed by spermidine synthase: bgla_1g05710.
* Cadaverine => Aminopropylcadaverine. S-Adenosylmethioninamine + Cadaverine <=> 5'-Methylthioadenosine + Aminopropylcadaverine (R08359, EC 2.5.1.16). Catalysed by spermidine synthase: bgla_1g05710.

Modules complete in this genome
* Glutathione biosynthesis, glutamate => glutathione (M00118)
